AGORA2 Salmonella enterica subsp enterica serovar Enteritidis str 77 0424: Pyruvate metabolism
Organism: Salmonella enterica subsp enterica serovar Enteritidis str 77 0424
24 reactions and 33 genes.

reaction | equation | compartment | EC | gene rule | PMID
aldehyde dehydrogenase (aminoacetaldehyde, nad[c]) | Aminoacetaldehyde + H2O + NAD+ <=> Glycine + 2 H+ + NADH | cytosol | 1.2.1.3 | SEEE0424_RS44445 | -
2-Oxogluterate synthase | CO2 + NADH + Succinyl-CoA => 2-Oxoglutarate + CoA + NAD+ | cytosol | 1.2.4.2, 1.8.1.4, 2.3.1.61 | SEEE0424_RS34215 or SEEE0424_RS34210 | -
alcohol dehydrogenase (glycerol) | D-Glyceraldehyde + H+ + NADH <=> Glycerol + NAD+ | cytosol | 1.1.1.1 | SEEE0424_RS36915 or SEEE0424_RS31695 or SEEE0424_RS30690 | -
Lactaldehyde Dehydrogenase | H2O + (S)-lactaldehyde + NAD+ => 2 H+ + L-lactate + NADH | cytosol | 1.2.1.22 | SEEE0424_RS27125 or SEEE0424_RS41965 | -
L-Lactate dehydrogenase, irreversible | 2 Ferricytochrome c + L-lactate => 2 Ferrocytochrome C + 2 H+ + Pyruvate | cytosol | - | SEEE0424_RS27190 | -
D-Lactate Dehydrogenase | D-lactate + NAD+ <=> H+ + NADH + Pyruvate | cytosol | 1.1.1.28 | SEEE0424_RS38470 or SEEE0424_RS31290 | -
pyruvate formate lyase | CoA + Pyruvate => Acetyl-CoA + Formate | cytosol | 2.3.1.54 | (SEEE0424_RS25435 or SEEE0424_RS43430 or SEEE0424_RS45000 or SEEE0424_RS41610) or (SEEE0424_RS43420 or SEEE0424_RS41605 or SEEE0424_RS25430) | -
acetaldehyde dehydrogenase (acetylating) | Acetaldehyde + CoA + NAD+ <=> Acetyl-CoA + H+ + NADH | cytosol | 1.2.1.10 | SEEE0424_RS30690 or SEEE0424_RS29590 | -
Acetyl-CoA:carbon-dioxide ligase (ADP-forming) | Acetyl-CoA + Carboxybiotin-carboxyl-carrier protein => Holocarboxylase (biotin covalent bound to Lys residue of apoC) + Malonyl-CoA | cytosol | 6.4.1.2 | SEEE0424_RS29265 and SEEE0424_RS30095 | -
Pyruvate-flavodoxin oxidoreductase (EC 1.2.7.-) | Acetyl-CoA + CO2 + Reduced ferredoxin <=> CoA + Oxidized ferredoxin + H+ + Pyruvate | cytosol | 1.2.7.1 | SEEE0424_RS31275 | -
pyruvate oxidase | H2O + Pyruvate + Ubiquinone-8 => Acetate + CO2 + Ubiquinol-8 | cytosol | 1.2.2.2 | SEEE0424_RS25165 | -
acetate kinase | Acetate + ATP <=> Acetyl phosphate + ADP | cytosol | 2.7.2.1 | SEEE0424_RS45005 or SEEE0424_RS30250 | -
acylphosphatase (2) | Acetyl phosphate + H2O => Acetate + H+ + phosphate | cytosol | 3.6.1.7 | SEEE0424_RS43100 | -
phosphotransacetylase | Acetyl-CoA + phosphate <=> Acetyl phosphate + CoA | cytosol | 2.3.1.8 | SEEE0424_RS30245 | -
pyruvate decarboxylase | H+ + Pyruvate => Acetaldehyde + CO2 | cytosol | 4.1.1.1 | SEEE0424_RS29875 | -
L-Lactate dehydrogenase (ubiquinone) | L-lactate + Ubiquinone-8 => Pyruvate + Ubiquinol-8 | cytosol | 1.1.2.3 | SEEE0424_RS27190 | -
L-Lactate dehydrogenase (menaquinone) | L-lactate + Menaquinone 8 => Menaquinol 8 + Pyruvate | cytosol | 1.1.2.3 | SEEE0424_RS27190 | -
Malic Enzyme (NADP) | L-malate + NADP+ => CO2 + NADPH + Pyruvate | cytosol | 1.1.1.40 | SEEE0424_RS29550 | -
Methylglyoxal Synthase | Dihydroxyacetone phosphate => methylglyoxal + phosphate | cytosol | 4.2.3.3 | SEEE0424_RS43135 | -
Lactoylglutathione Lyase | Reduced glutathione + methylglyoxal => (R)-S-lactoylglutathionate(1-) | cytosol | 4.4.1.5 | SEEE0424_RS41420 | -
Hydroxyacylglutathione Hydrolase | H2O + (R)-S-lactoylglutathionate(1-) => Reduced glutathione + H+ + D-lactate | cytosol | 3.1.2.6 | SEEE0424_RS36370 | -
D-Lactate dehydrogenase irreversible | 2 Ferricytochrome c + D-lactate => 2 Ferrocytochrome C + 2 H+ + Pyruvate | cytosol | 1.1.2.4, 1.1.2.5 | SEEE0424_RS31290 or SEEE0424_RS38470 | -
D-lactate dehydrogenase | D-lactate + Ubiquinone-8 => Pyruvate + Ubiquinol-8 | cytosol | 1.1.2.4 | SEEE0424_RS31290 or SEEE0424_RS38470 | -
phosphoenolpyruvate carboxylase, reversible | H+ + Oxaloacetate + phosphate <=> CO2 + H2O + Phosphoenolpyruvate | cytosol | 4.1.1.31 | SEEE0424_RS41585 | -